Pseudomonas_E_sp__S36_bc31__testmultiplegenomes_RAST_fbamodel_SEED_model (TheMEMOLab/SalmonMicrobialGenomeAtlas_SMGA): Inositol phosphate metabolism
Organism: an organism or community that the file does not name
5 reactions and 4 genes.
The model file names no subsystems; reactions are grouped by the subsystem or pathway that their identifiers have in BiGG, VMH, KEGG or MetaCyc, so a group may be only a fragment of its pathway.

1. 1D myo Inositol 1 phosphate phosphohydrolase (rxn00881_c0), EC 3.1.3.25
   H2O + Inositol 1-phosphate => Phosphate + L-Inositol  (cytosol_0)
   Genes: Pseudomonas_E_sp._S36_bc31__testmultiplegenomes.RAST.CDS.5416

2. ATP:5-dehydro-2-deoxy-D-gluconate 6-phosphotransferase (rxn03023_c0), EC 2.7.1.92
   ATP + 5-Dehydro-2-deoxy-D-gluconate => ADP + H+ + DKHP  (cytosol_0)
   Genes: Pseudomonas_E_sp._S36_bc31__testmultiplegenomes.RAST.CDS.608

3. 5 Deoxy glucuranate isomerase (rxn12146_c0), EC 5.3.1.-
   5-Deoxy glucuronic acid <=> DKH  (cytosol_0)
   Genes: Pseudomonas_E_sp._S36_bc31__testmultiplegenomes.RAST.CDS.610

4. 1D myo Inositol 4 phosphate phosphohydrolase (rxn00882_c0), EC 3.1.3.25
   H2O + Inositol 4-phosphate => Phosphate + L-Inositol  (cytosol_0)
   Genes: Pseudomonas_E_sp._S36_bc31__testmultiplegenomes.RAST.CDS.5416

5. 2,4,6/3,5-Pentahydroxycyclohexanone hydro-lyase (rxn02007_c0), EC 4.2.1.44
   2-Inosose => H2O + DKDI  (cytosol_0)
   Genes: Pseudomonas_E_sp._S36_bc31__testmultiplegenomes.RAST.CDS.609

Genes: Pseudomonas_E_sp._S36_bc31__testmultiplegenomes.RAST.CDS.5416, Pseudomonas_E_sp._S36_bc31__testmultiplegenomes.RAST.CDS.608, Pseudomonas_E_sp._S36_bc31__testmultiplegenomes.RAST.CDS.610, Pseudomonas_E_sp._S36_bc31__testmultiplegenomes.RAST.CDS.609